Arginine and proline metabolism in Helicobacter pylori Shi417
Subsystem of AGORA2 Helicobacter pylori Shi417, a genome-scale metabolic model of Helicobacter pylori Shi417, version 2.01. It holds 24 reactions and 32 genes.
Reactions are grouped by the subsystem they have in other AGORA2 strains.

- 1-Pyrroline-4-hydroxy-2-carboxylate + H2O + H+ ⇌ 2,5-Dioxopentanoate + Ammonium in the cytoplasm. 1-Pyrroline-4-hydroxy-2-carboxylate aminohydrolase (decyclizing) (EC 3.5.4.22), encoded by HPSH417_RS07265.
- 5-Deoxyadenosine + H2O → 5-deoxyribose + Adenine in the cytoplasm. 5-deoxyadenosine nuclosidase, no gene assigned.
- N(2)-acetyl-L-ornithine + Carbamoyl phosphate → N-Acetyl-L-citrulline + phosphate in the cytoplasm. N-acetylornithine carbamoyltransferase (EC 2.1.3.9), encoded by WP_001239869.1 or HPSH417_RS01760.
- S-Adenosyl-L-methionine + H+ → S-Adenosylmethioninamine + CO2 in the cytoplasm. Adenosylmethionine Decarboxylase (EC 4.1.1.50), no gene assigned.
- 4-Guanidinobutanamide + H2O → 4-Guanidinobutanoate + Ammonium in the cytoplasm. amidase (EC 3.5.1.4), encoded by HPSH417_RS01445.
- 4-Aminobutanoate + L-arginine ⇌ 4-Guanidinobutanoate + Ornithine in the cytoplasm. L-Arginine:glycine amidinotransferase, encoded by HPSH417_RS07220 or WP_001155053.1.
- 2-Oxoglutarate + Ornithine → L-Glutamate 5-semialdehyde + L-glutamate in the cytoplasm. ornithine transaminase (EC 2.6.1.13), no gene assigned.
- H2O + 2-Phenylacetamide → Ammonium + phenylacetate in the cytoplasm. amidase (EC 3.5.1.4), encoded by HPSH417_RS01445.
- Acetamide + H2O → Acetate + Ammonium in the cytoplasm. amidase (EC 3.5.1.4), encoded by HPSH417_RS01445.
- Acrylamide + H2O → acrylate + Ammonium in the cytoplasm. amidase (EC 3.5.1.4), encoded by HPSH417_RS01445.
- L-arginine + H+ → agmatinium(2+) + CO2 in the cytoplasm. arginine decarboxylase (EC 4.1.1.19), encoded by HPSH417_RS04805 or WP_001158612.1.
- agmatinium(2+) + H2O → N-Carbamoylputrescine + Ammonium in the cytoplasm. Agmantine deiminase (EC 3.5.3.12), encoded by WP_000827235.1 or HPSH417_RS00230.
- creatinine + H2O + H+ ⇌ N-Methylhydantoin + Ammonium in the cytoplasm. Creatinine iminohydrolase, encoded by WP_000825040.1 or HPSH417_RS03780 or HPSH417_RS03790.
- 2-Oxoglutarate + erythro-4-hydroxy-L-glutamate(1-) → 4-hydroxy-2-oxoglutarate(2-) + L-glutamate in the cytoplasm. L-Erythro-4-Hydroxyglutamate:2-Oxoglutarate Aminotransferase (EC 2.6.1.1), encoded by HPSH417_RS03175 or WP_001147051.1.
- 4-hydroxy-2-oxoglutarate(2-) ⇌ glyoxylate + Pyruvate in the cytoplasm. 2-dehydro-3-deoxy-phosphogluconate aldolase (EC 4.1.2.14), encoded by (HPSH417_RS05150 and HPSH417_RS05150) or HPSH417_RS05150.
- gamma-glutamyl-gamma-butyraldehyde + H2O + NADP+ ⇌ gamma-glutamyl-gamma aminobutyric acid + 2 H+ + NADPH in the cytoplasm. gamma-glutamyl-gamma aminobutyric acid dehydrogenase (EC 1.2.1.-), encoded by HPSH417_RS05755 or WP_000860954.1.
- gamma-glutamyl-gamma-butyraldehyde + H2O + NAD+ ⇌ gamma-glutamyl-gamma aminobutyric acid + 2 H+ + NADH in the cytoplasm. Gamma-glutamyl-gamma aminobutyric acid dehydrogenase, NAD (EC 1.2.1.-), encoded by HPSH417_RS05755 or WP_000860954.1.
- ATP + Reduced glutathione + Spermidine → ADP + Glutathionylspermidine + H+ + phosphate in the cytoplasm. Glutathionylspermidine synthetase (EC 6.3.1.8), encoded by WP_001197176.1.
- 5-Methylthioadenosine + H2O → 5-Methylthio-D-ribose + Adenine in the cytoplasm. methylthioadenosine nucleosidase (EC 3.2.2.16), no gene assigned.
- NADP+ + L-proline ⇌ 1-Pyrroline-5-carboxylate + 2 H+ + NADPH in the cytoplasm. L-ProlineNADP+ 5-oxidoreductase (EC 1.5.1.2), encoded by HPSH417_RS05450 or WP_000404481.1.
- NAD+ + L-proline → 1-Pyrroline-5-carboxylate + 2 H+ + NADH in the cytoplasm. L-ProlineNAD+ 5-Oxidoreductase (EC 1.5.1.2, 1.5.99.8), encoded by HPSH417_RS05450 or WP_000404481.1.
- FAD + L-proline → 1-Pyrroline-5-carboxylate + FADH2 + H+ in the cytoplasm. Proline Dehydrogenase (EC 1.5.-.-, 1.5.99.8), encoded by HPSH417_RS00260.
- trans-4-hydroxy-L-proline + FAD ⇌ L-1-Pyrroline-3-hydroxy-5-carboxylate + FADH2 + H+ in the cytoplasm. Proline dehydrogenase (trans-4-Hydroxy-L-proline) (EC 1.5.99.8), encoded by HPSH417_RS00260.
- H2O + 2 H+ + Urea → CO2 + 2 Ammonium in the cytoplasm. urease (EC 3.5.1.5), encoded by (HPSH417_RS00345 and HPSH417_RS00345 and HPSH417_RS00340) or ((WP_000583052.1 or HPSH417_RS00330) and (ureG [WP_000238747.1] or HPSH417_RS00320) and HPSH417_RS00315 and (WP_000842946.1 or HPSH417_RS00325)) or HPSH417_RS03565.

Genes: HPSH417_RS07265, WP_001239869.1, HPSH417_RS01760, WP_000827235.1, HPSH417_RS00230, HPSH417_RS01445, HPSH417_RS07220, WP_001155053.1, HPSH417_RS04805, WP_001158612.1, WP_000825040.1, HPSH417_RS03780, HPSH417_RS03790, HPSH417_RS05150, HPSH417_RS03175, WP_001147051.1, HPSH417_RS05755, WP_000860954.1, WP_001197176.1, HPSH417_RS05450, WP_000404481.1, HPSH417_RS00260, HPSH417_RS00345, HPSH417_RS00340, WP_000583052.1, HPSH417_RS00330, ureG, HPSH417_RS00320, HPSH417_RS00315, WP_000842946.1, HPSH417_RS00325, HPSH417_RS03565